Path2Models BMID000000142334: Benzoate degradation
Organism: Shigella flexneri serotype X (strain 2002017)
6 reactions and 7 genes.
The model assigns no subsystems; reactions are grouped by the KEGG pathway of their KEGG reaction, so a group may be only a fragment of its pathway. Arrows are two-way because the pipeline did not curate directions.

reaction | equation | compartment | EC | gene rule | PMID
MNXR1863_i: (S)-3-Hydroxybutanoyl-CoA hydro-lyase | H2O + crotonoyl-CoA(4-) ⇌ (S)-3-hydroxybutanoyl-CoA(4-) | intracellular | 4.2.1.-, 4.2.1.116, 4.2.1.17, 4.2.1.55 | SFxv_2664 or SFxv_4275 | -
MNXR5688_i: (S)-3-Hydroxybutanoyl-CoA:NADP+ oxidoreductase | H(+) + acetoacetyl-CoA(4-) + NADPH ⇌ (S)-3-hydroxybutanoyl-CoA(4-) + NADP(+) | intracellular | 1.1.1.157, 1.1.1.35 | SFxv_2664 or SFxv_4275 | -
MNXR341_i: Acetyl-CoA:acetyl-CoA C-acetyltransferase | CoA + acetoacetyl-CoA(4-) ⇌ 2 acetyl-CoA(4-) | intracellular | 2.3.1.16, 2.3.1.9 | SFxv_3128 | -
MNXR209_i: Succinyl-CoA:acetyl-CoA C-acyltransferase | CoA + 3-oxoadipyl-CoA(5-) ⇌ acetyl-CoA(4-) + succinyl-CoA(5-) | intracellular | 2.3.1.-, 2.3.1.16, 2.3.1.174 | SFxv_2665 | -
MNXR353_i: acetaldehyde:NAD+ oxidoreductase (CoA-acetylating) | H(+) + NADH(2-) + acetyl-CoA(4-) ⇌ CoA + acetaldehyde + NAD(+) | intracellular | 1.2.1.10 | SFxv_1413 | -
MNXR7517_i: benzene,NADH:oxygene 1,2-oxidoreductase | H(+) + NADH(2-) + benzene + dioxygen ⇌ cis-1,2-dihydrobenzene-1,2-diol + NAD(+) | intracellular | 1.14.12.3 | SFxv_2843 or SFxv_2845 | -